One subsystem of iCbu641_GSM_model_Clostridium_sp_IBUN_13A (danielpgp1012/Systems-Biology), a genome-scale metabolic model of an organism or community that the file does not name: 13 reactions and 46 genes.
The model file names no subsystems; reactions are grouped by the subsystem or pathway that their identifiers have in BiGG, VMH, KEGG or MetaCyc, so a group may be only a fragment of its pathway.

- NAD+ + D-Sorbitol → H+ + NADH + D-Fructose in the cytoplasm. D-Glucitol:NAD+ 2-oxidoreductase, encoded by CBU1024.
- 1,4-beta-D-Mannan → D-Mannose in the cytoplasm. 1,2-1,3-alpha-D-Mannan mannohydrolase, encoded by CBU3973 or CBU2264.
- H+ [cytoplasm] + D-Mannose [extracellular] + Protein N(pi)-phospho-L-histidine [cytoplasm] → Protein histidine [cytoplasm] + D-Mannose 6-phosphate [cytoplasm]. Protein-N(pai)-phosphohistidine:sugar N(pai)-phosphotransferase, encoded by CBU1300 or CBU1320 or CBU1322 or CBU1351 or CBU1454 or CBU1548 or CBU1552 or CBU1577 or CBU1584 or CBU1598 or CBU1756 or CBU1957 or CBU2036 or CBU2037 or CBU2074 or CBU2086 or CBU2112 or CBU2117 or CBU2125 or CBU2343 or CBU2514 or CBU2525 or CBU2625 or CBU2731 or CBU3345 or CBU3355 or CBU3356 or CBU3671 or CBU4111 or CBU4162 or CBU4254 or CBU4284 or CBU4492 or CBU4883 or CBU4891.
- D-Mannose 6-phosphate ⇌ D-Mannose 1-phosphate in the cytoplasm. D-Mannose 6-phosphate 1,6-phosphomutase, encoded by CBU4217.
- GDP + D-Mannose 1-phosphate → H+ + Orthophosphate + GDP-mannose in the cytoplasm. GDP:D-mannose-1-phosphate guanylyltransferase, encoded by CBU3469 or CBU4217.
- GTP + D-Mannose 1-phosphate → Diphosphate + GDP-mannose in the cytoplasm. GTP:alpha-D-mannose-1-phosphate guanylyltransferase, encoded by CBU4217.
- D-Mannose 6-phosphate ⇌ beta-D-Fructose 6-phosphate in the cytoplasm. D-Mannose-6-phosphate ketol-isomerase, encoded by CBU3346 or CBU3670.
- H+ [cytoplasm] + Mannitol [extracellular] + Protein N(pi)-phospho-L-histidine [cytoplasm] → D-Mannitol 1-phosphate [cytoplasm] + Protein histidine [cytoplasm]. Protein-N(pai)-phosphohistidine:sugar N(pai)-phosphotransferase, encoded by CBU1300 or CBU1320 or CBU1322 or CBU1351 or CBU1454 or CBU1548 or CBU1552 or CBU1577 or CBU1584 or CBU1598 or CBU1756 or CBU1957 or CBU2036 or CBU2037 or CBU2074 or CBU2086 or CBU2112 or CBU2117 or CBU2125 or CBU2343 or CBU2514 or CBU2525 or CBU2625 or CBU2731 or CBU3345 or CBU3355 or CBU3356 or CBU3671 or CBU4111 or CBU4162 or CBU4254 or CBU4284 or CBU4492 or CBU4883 or CBU4891.
- H+ [cytoplasm] + D-Fructose [extracellular] + Protein N(pi)-phospho-L-histidine [cytoplasm] → Protein histidine [cytoplasm] + D-Fructose 1-phosphate [cytoplasm]. Protein-N(pai)-phosphohistidine:sugar N(pai)-phosphotransferase, encoded by CBU1300 or CBU1320 or CBU1322 or CBU1351 or CBU1454 or CBU1548 or CBU1552 or CBU1577 or CBU1584 or CBU1598 or CBU1756 or CBU1957 or CBU2036 or CBU2037 or CBU2074 or CBU2086 or CBU2112 or CBU2117 or CBU2125 or CBU2343 or CBU2514 or CBU2525 or CBU2625 or CBU2731 or CBU3345 or CBU3355 or CBU3356 or CBU3671 or CBU4111 or CBU4162 or CBU4254 or CBU4284 or CBU4492 or CBU4883 or CBU4891.
- ATP + D-Fructose 1-phosphate → ADP + beta-D-Fructose 1,6-bisphosphate in the cytoplasm. ATP:D-fructose-1-phosphate 6-phosphotransferase, encoded by CBU3279 or CBU3296 or CBU4252.
- D-Fructose 1-phosphate ⇌ Glycerone phosphate + D-Glyceraldehyde in the cytoplasm. D-Fructose 1-phosphate D-glyceraldehyde-3-phosphate-lyase, encoded by CBU2695.
- H+ [cytoplasm] + L-Sorbose [extracellular] + Protein N(pi)-phospho-L-histidine [cytoplasm] → Protein histidine [cytoplasm] + Sorbose 1-phosphate [cytoplasm]. Protein-N(pai)-phosphohistidine:sugar N(pai)-phosphotransferase, encoded by CBU1300 or CBU1320 or CBU1322 or CBU1351 or CBU1454 or CBU1548 or CBU1552 or CBU1577 or CBU1584 or CBU1598 or CBU1756 or CBU1957 or CBU2036 or CBU2037 or CBU2074 or CBU2086 or CBU2112 or CBU2117 or CBU2125 or CBU2343 or CBU2514 or CBU2525 or CBU2625 or CBU2731 or CBU3345 or CBU3355 or CBU3356 or CBU3671 or CBU4111 or CBU4162 or CBU4254 or CBU4284 or CBU4492 or CBU4883 or CBU4891.
- H+ [cytoplasm] + D-Sorbitol [extracellular] + Protein N(pi)-phospho-L-histidine [cytoplasm] → Protein histidine [cytoplasm] + Sorbitol 6-phosphate [cytoplasm]. Protein-N(pai)-phosphohistidine:sugar N(pai)-phosphotransferase, encoded by CBU1300 or CBU1320 or CBU1322 or CBU1351 or CBU1454 or CBU1548 or CBU1552 or CBU1577 or CBU1584 or CBU1598 or CBU1756 or CBU1957 or CBU2036 or CBU2037 or CBU2074 or CBU2086 or CBU2112 or CBU2117 or CBU2125 or CBU2343 or CBU2514 or CBU2525 or CBU2625 or CBU2731 or CBU3345 or CBU3355 or CBU3356 or CBU3671 or CBU4111 or CBU4162 or CBU4254 or CBU4284 or CBU4492 or CBU4883 or CBU4891.

Subsystem: Fructose and mannose metabolism